Path2Models BMID000000140430: Pentose phosphate pathway
Organism: Methylomicrobium alcaliphilum (strain DSM 19304 / NCIMB 14124 / VKM B-2133 / 20Z)
29 reactions and 57 genes.
The model assigns no subsystems; reactions are grouped by the KEGG pathway of their KEGG reaction, so a group may be only a fragment of its pathway. Arrows are two-way because the pipeline did not curate directions.

1. D-fructose-1,6-bisphosphate D-glyceraldehyde-3-phosphate-lyase (glycerone-phosphate-forming) (MNXR2184_i), EC 4.1.2.13
   D-fructofuranose 1,6-bisphosphate(4-) <=> D-glyceraldehyde 3-phosphate + glycerone phosphate  (intracellular)
   Genes: MEALZ_3793 or MEALZ_3947 or MetaCyc_GJFB_3818_MONOMER or MetaCyc_GJFB_3973_MONOMER

2. 2-dehydro-3-deoxy-D-gluconate-6-phosphate D-glyceraldehyde-3-phosphate-lyase (MNXR1488_i), EC 4.1.2.-, 4.1.2.14
   pyruvate + D-glyceraldehyde 3-phosphate <=> 2-dehydro-3-deoxy-6-phosphonato-D-gluconate(3-)  (intracellular)
   Genes: MEALZ_1362 or MetaCyc_GJFB_1376_MONOMER

3. 6-Phospho-D-gluconate hydro-lyase(2-dehydro-3-deoxy-6-phospho-D-gluconate-forming) (MNXR1874_i), EC 4.2.1.12
   H2O + 2-dehydro-3-deoxy-6-phosphonato-D-gluconate(3-) <=> 6-phosphonatooxy-D-gluconate  (intracellular)
   Genes: MEALZ_1363 or MetaCyc_GJFB_1377_MONOMER

4. 6-phospho-D-gluconate:NADP+ 2-oxidoreductase (decarboxylating) (MNXR2793_i), EC 1.1.1.-, 1.1.1.44
   CO(2) + D-ribulose 5-phosphate(2-) + NADPH <=> 6-phosphonatooxy-D-gluconate + NADP(+)  (intracellular)
   Genes: MEALZ_3917 or MetaCyc_GJFB_3943_MONOMER or MetaCyc_GJFB_2918_MONOMER or MetaCyc_GJFB_3431_MONOMER

5. 6-Phospho-D-glucono-1,5-lactone lactonohydrolase (MNXR4190_i), EC 3.1.1.31
   H2O + 6-O-phosphono-D-glucono-1,5-lactone <=> H(+) + 6-phosphonatooxy-D-gluconate  (intracellular)
   Genes: MEALZ_3856 or MetaCyc_GJFB_3881_MONOMER

6. ATP:D-Gluconate 6-phosphotransferase (MNXR2794_i), EC 2.7.1.12
   H(+) + 6-phosphonatooxy-D-gluconate + ADP <=> ATP + D-gluconate  (intracellular)
   Genes: MEALZ_1692 or MetaCyc_GJFB_1707_MONOMER

7. D-Glucono-1,5-lactone lactonohydrolase (MNXR5689_i), EC 3.1.1.17
   H2O + D-glucono-1,5-lactone <=> H(+) + D-gluconate  (intracellular)
   Genes: MetaCyc_GJFB_1708_MONOMER

8. D-glucose-6-phosphate:NADP+ 1-oxidoreductase (MNXR2456_i), EC 1.1.1.49
   H(+) + 6-O-phosphono-D-glucono-1,5-lactone + NADPH <=> NADP(+) + beta-D-glucose 6-phosphate(2-)  (intracellular)
   Genes: MEALZ_3918 or MEALZ_4018 or MetaCyc_GJFB_3944_MONOMER or MetaCyc_GJFB_4044_MONOMER

9. alpha-D-Glucose 6-phosphate ketol-isomerase (MNXR6501_i), EC 5.1.3.15, 5.3.1.9
   alpha-D-glucose 6-phosphate(2-) <=> beta-D-glucose 6-phosphate(2-)  (intracellular)
   Genes: MEALZ_0104

10. beta-D-Glucose:NADP+ 1-oxoreductase (MNXR6068_i), EC 1.1.1.119, 1.1.1.47
   H(+) + D-glucono-1,5-lactone + NADPH <=> beta-D-glucose + NADP(+)  (intracellular)
   Genes: MEALZ_1699 or MetaCyc_GJFB_1714_MONOMER

11. beta-D-Glucose:NAD+ 1-oxoreductase (MNXR14840_i), EC 1.1.1.118, 1.1.1.47
   H(+) + NADH(2-) + D-glucono-1,5-lactone <=> beta-D-glucose + NAD(+)  (intracellular)
   Genes: MEALZ_1699

12. beta-D-Glucose:oxygen 1-oxidoreductase (MNXR6933_i), EC 1.1.3.4, 1.1.3.5
   beta-D-glucose + dioxygen <=> hydrogen peroxide + D-glucono-1,5-lactone  (intracellular)
   Genes: MEALZ_1699

13. D-glyceraldehyde 3-phosphate:NADP+ oxidoreductase (MNXR6972_i), EC 1.2.1.9
   H2O + NADP(+) + D-glyceraldehyde 3-phosphate <=> 2 H(+) + 3-phospho-D-glycerate + NADPH  (intracellular)
   Genes: MEALZ_0765 or MetaCyc_GJFB_449_MONOMER or MetaCyc_GJFB_3097_MONOMER

14. Sedoheptulose-7-phosphate:D-glyceraldehyde-3-phosphate glycolaldehyde transferase (MNXR56324_i), EC 2.2.1.1
   sedoheptulose 7-phosphate(2-) + D-glyceraldehyde 3-phosphate <=> D-xylulose 5-phosphate(2-) + D-ribose 5-phosphate  (intracellular)
   Genes: MEALZ_3951 or MetaCyc_GJFB_3977_MONOMER

15. ATP:D-ribose-5-phosphate diphosphotransferase (MNXR55861_i), EC 2.7.6.1
   H(+) + AMP + 5-phosphoribosyl diphosphate <=> ATP + D-ribose 5-phosphate  (intracellular)
   Genes: MEALZ_3129 or MEALZ_3369 or MetaCyc_GJFB_3146_MONOMER or MetaCyc_GJFB_3389_MONOMER

16. D-ribose-5-phosphate aldose-ketose-isomerase (MNXR55894_i), EC 5.3.1.20, 5.3.1.6
   D-ribulose 5-phosphate(2-) <=> D-ribose 5-phosphate  (intracellular)
   Genes: MEALZ_1472 or MEALZ_3436 or MetaCyc_GJFB_1486_MONOMER or MetaCyc_GJFB_3457_MONOMER

17. D-Ribose 1,5-phosphomutase (MNXR55844_i), EC 5.4.2.2, 5.4.2.7
   alpha-D-ribose 1-phosphate(2-) <=> D-ribose 5-phosphate  (intracellular)
   Genes: MEALZ_0132 or MEALZ_1221

18. D-Ribulose-5-phosphate 3-epimerase (MNXR4653_i), EC 5.1.3.1
   D-xylulose 5-phosphate(2-) <=> D-ribulose 5-phosphate(2-)  (intracellular)
   Genes: MEALZ_3997 or MetaCyc_GJFB_4023_MONOMER

19. D-arabino-hex-3-ulose-6-phosphate formaldehyde-lyase (D-ribulose-5-phosphate-forming) (MNXR5933_i), EC 4.1.2.-, 4.1.2.43
   D-ribulose 5-phosphate(2-) + formaldehyde <=> D-arabino-hex-3-ulose 6-phosphate(2-)  (intracellular)
   Genes: MEALZ_1912 or MEALZ_3953 or MetaCyc_GJFB_3979_MONOMER

20. D-arabino-hex-3-ulose-6-phosphate isomerase (MNXR36673_i), EC 5.3.1.27
   beta-D-fructofuranose 6-phosphate(2-) <=> D-arabino-hex-3-ulose 6-phosphate(2-)  (intracellular)
   Genes: MEALZ_1912 or MEALZ_3952 or MetaCyc_GJFB_3978_MONOMER

21. D-Fructose 6-phosphate:D-glyceraldehyde-3-phosphate glycolaldehyde transferase (MNXR35646_i), EC 2.2.1.1
   D-xylulose 5-phosphate(2-) + D-erythrose 4-phosphate(2-) <=> D-glyceraldehyde 3-phosphate + beta-D-fructofuranose 6-phosphate(2-)  (intracellular)
   Genes: MEALZ_3951 or MetaCyc_GJFB_3977_MONOMER

22. sedoheptulose-7-phosphate:D-glyceraldehyde-3-phosphate glyceronetransferase (MNXR35645_i), EC 2.2.1.2
   D-erythrose 4-phosphate(2-) + beta-D-fructofuranose 6-phosphate(2-) <=> sedoheptulose 7-phosphate(2-) + D-glyceraldehyde 3-phosphate  (intracellular)
   Genes: MEALZ_3948 or MetaCyc_GJFB_3974_MONOMER

23. D-Xylulose 5-phosphate D-glyceraldehyde-3-phosphate-lyase (adding phosphate; acetyl-phosphate-forming) (MNXR5894_i), EC 4.1.2.22, 4.1.2.9
   H2O + acetyl phosphate(2-) + D-glyceraldehyde 3-phosphate <=> D-xylulose 5-phosphate(2-) + phosphate  (intracellular)
   Genes: MEALZ_2572 or MEALZ_2852 or MetaCyc_GJFB_2584_MONOMER or MetaCyc_GJFB_2865_MONOMER

24. D-Fructose-1,6-bisphosphate 1-phosphohydrolase (MNXR39683_i), EC 3.1.3.11
   H2O + D-fructofuranose 1,6-bisphosphate(4-) <=> beta-D-fructofuranose 6-phosphate(2-) + phosphate  (intracellular)
   Genes: MEALZ_2859 or MetaCyc_GJFB_2872_MONOMER

25. alpha-D-Glucose 6-phosphate ketol-isomerase (MNXR35757_i), EC 5.3.1.9
   beta-D-fructofuranose 6-phosphate(2-) <=> alpha-D-glucose 6-phosphate(2-)  (intracellular)
   Genes: MEALZ_0104 or MetaCyc_GJFB_105_MONOMER

26. ATP:D-fructose-6-phosphate 1-phosphotransferase (MNXR39694_i), EC 2.7.1.11
   H(+) + D-fructofuranose 1,6-bisphosphate(4-) + ADP <=> ATP + beta-D-fructofuranose 6-phosphate(2-)  (intracellular)
   Genes: MEALZ_2859 or MetaCyc_GJFB_3320_MONOMER

27. ADP:D-fructose-6-phosphate 1-phosphotransferase (MNXR39702_i), EC 2.7.1.146
   H(+) + AMP + D-fructofuranose 1,6-bisphosphate(4-) <=> ADP + beta-D-fructofuranose 6-phosphate(2-)  (intracellular)
   Genes: MEALZ_2859

28. ATP:(R)-glycerate 2-phosphotransferase (MNXR2757_i), EC 2.7.1.165, 2.7.1.31
   H(+) + 2-phospho-D-glycerate + ADP <=> D-glycerate + ATP  (intracellular)
   Genes: MetaCyc_GJFB_3239_MONOMER

29. glyceraldehyde ferredoxin oxidoreductase (MNXR18225_i), EC 1.2.7.5
   H(+) + reduced ferredoxin + D-glycerate <=> oxidized ferredoxin + H2O + D-glyceraldehyde  (intracellular)
   Genes: MEALZ_0765